Porphyrin and chlorophyll metabolism in Gardnerella vaginalis
Subsystem of 2702.459 (emmamglass/bacterialvaginosis_interactions), a genome-scale metabolic model of Gardnerella vaginalis. It holds 6 reactions and 8 genes.
The model file names no subsystems; reactions are grouped by the subsystem or pathway that their identifiers have in BiGG, VMH, KEGG or MetaCyc, so a group may be only a fragment of its pathway.
Identifiers like clg:Calag_1153 are KEGG genes, often of other species, which seem to stand in for this genome's matching genes.

1. Uroporphyrinogen Methyltransferase, EC 2.1.1.107
   2 S-Adenosyl-L-methionine + UroporphyrinogenIII <-> 2 S-Adenosyl-homocysteine + Precorrin 2 + H+  (cytosol)
   Genes: clg:Calag_1153

2. S-Adenosyl-L-Methionine:Cobalt-Precorrin-5B (C1)-Methyltransferase, EC 2.1.1.195
   Cobalt-precorrin 5B + S-Adenosyl-L-methionine <-> Cobalt-precorrin 6 + S-Adenosyl-homocysteine + H+  (cytosol)
   Genes: pth:PTH_0951 or fpra:CG447_11805

3. (S)-4-Amino-5-oxopentanoate 4,5-aminomutase, EC 5.4.3.8
   L-Glutamate1-semialdehyde <-> 5-Aminolevulinate  (cytosol)
   Genes: ckp:ckrop_1905

4. Coproporphyrinogen-Iii:S-Adenosyl-L-Methionine Oxidoreductase(Decarboxylating), EC 1.3.98.3, 1.3.99.22
   CoproporphyrinogenIII + 2 S-Adenosyl-L-methionine <-> ProtoporphyrinogenIX + 2 5'-Deoxyadenosine + 2 CO2 + 2 L-Methionine  (cytosol)
   Genes: dfo:Dform_00671

5. Magnesium-protoporphyrin IX chelatase, EC 6.6.1.1
   Mg + Protoporphyrin + H2O + ATP <-> Mg-protoporphyrin IX + ADP + Phosphate + 3 H+  (cytosol)
   Genes: cij:WG74_05010 or mka:MK0192

6. Anaerobic Cobalt Chelatase, EC 4.99.1.3
   Co2+ + Sirohydrochlorin <-> Cobalt-precorrin 2 + 2 H+  (cytosol)
   Genes: kal:KALB_1452